Biotin metabolism in Salmonella enterica subsp enterica serovar Enteritidis str 642044 8 1
Subsystem of AGORA2 Salmonella enterica subsp enterica serovar Enteritidis str 642044 8 1, a genome-scale metabolic model of Salmonella enterica subsp enterica serovar Enteritidis str 642044 8 1, version 2.01. It holds 19 reactions and 14 genes.

- L-alanine + H+ + Pimeloyl-CoA <=> 8-Amino-7-oxononanoate + CO2 + CoA in the cytosol. 8-amino-7-oxononanoate synthase (EC 2.3.1.47), no gene assigned.
- 8-Amino-7-oxononanoate + S-Adenosyl-L-methionine <=> S-Adenosyl-4-methylthio-2-oxobutanoate + 7,8-Diaminononanoate in the cytosol. adenosylmethionine-8-amino-7-oxononanoate transaminase (EC 2.6.1.62), encoded by 984231.3.2965.peg.
- ATP + CO2 + 7,8-Diaminononanoate => ADP + Dethiobiotin + 3 H+ + phosphate in the cytosol. dethiobiotin synthase (EC 6.3.3.3), encoded by 984231.3.2938.peg or 984231.3.2970.peg.
- S-Adenosyl-L-methionine + Dethiobiotin + Sulfur => Biotin + 5-Deoxyadenosine + H+ + L-methionine in the cytosol. Biotin synthase (EC 2.8.1.6), encoded by 984231.3.2966.peg.
- Biotin amide + H2O <=> Biotin + Ammonium in the cytosol. Biotin-amide amidohydrolase, encoded by SEEE4441_RS40170 or WP_000800208.1.
- d-biotin d-sulfoxide + H+ + NADH => Biotin + H2O + NAD+ in the cytosol. Biotin sulfoxide reductase (EC 1.-.-.-), encoded by SEEE4441_RS29560 or WP_000148453.1.
- d-biotin d-sulfoxide + H+ + NADPH => Biotin + H2O + NADP+ in the cytosol. Biotin sulfoxide reductase (EC 1.-.-.-), encoded by WP_000148453.1 or SEEE4441_RS29560.
- Holocarboxylase (biotin covalent bound to Lys residue of apoC) + ATP + Bicarbonate => ADP + Carboxybiotin-carboxyl-carrier protein + H+ + phosphate in the cytosol. biotin-carboxyl-carrier-protein:carbon-dioxide ligase (ADP-forming), encoded by (SEEE4441_RS38110 and SEEE4441_RS42825 and unknown gene and SEEE4441_RS42830) or WP_000815603.1.
- Biocytin + H2O => Biotin + L-lysine in the cytosol. Biotinidase (Biotin) (EC 3.5.1.12), encoded by SEEE4441_RS40170 or WP_000800208.1.
- S-Adenosyl-L-methionine + Malonyl-CoA => S-Adenosyl-L-homocysteine + Malonyl-CoA methyl ester in the cytosol. Malonyl-CoA methyltransferase BioC (EC 2.1.1.197), no gene assigned.
- H+ + Malonyl-[acyl-carrier protein] + Malonyl-CoA methyl ester => 3-ketoglutaryl-ACP methyl ester + CO2 + CoA in the cytosol. Malonyl-CoA condensation catalyzed by FabH, no gene assigned.
- 3-ketoglutaryl-ACP methyl ester + H+ + NADPH => 3-hydroxyglutaryl-ACP methyl ester + NADP+ in the cytosol. 3-ketoacyl-ACP-reductase (FabG), no gene assigned.
- 3-hydroxyglutaryl-ACP methyl ester => Enoylglutaryl-ACP methyl ester + H2O in the cytosol. 3-hydroxyacyl-ACP-dehydratase (FabZ), no gene assigned.
- Enoylglutaryl-ACP methyl ester + H+ + NADPH => Glutaryl-ACP methyl ester + NADP+ in the cytosol. Enoyl-ACP-reductase (FabI), no gene assigned.
- Glutaryl-ACP methyl ester + H+ + Malonyl-[acyl-carrier protein] => 3-ketopimeloyl-ACP methyl ester + acyl carrier protein + CO2 in the cytosol. Glutaryl-ACP condensation catalyzed by FabB or FabF, no gene assigned.
- 3-ketopimeloyl-ACP methyl ester + H+ + NADPH => 3-hydroxypimeloyl-ACP methyl ester + NADP+ in the cytosol. 3-ketoacyl-ACP-reductase (FabG), no gene assigned.
- 3-hydroxypimeloyl-ACP methyl ester => Enoylpimeloyl-ACP methyl ester + H2O in the cytosol. 3-hydroxyacyl-ACP-dehydratase (FabZ), no gene assigned.
- Enoylpimeloyl-ACP methyl ester + H+ + NADPH => NADP+ + Pimeloyl-ACP methyl ester in the cytosol. Enoyl-ACP-reductase (FabI), no gene assigned.
- H2O + Pimeloyl-ACP methyl ester => H+ + methanol + Pimeloyl-ACP in the cytosol. Cleavage of ester from pimeloyl-ACP methyl ester (BioH) (EC 3.1.1.85), encoded by 984231.3.1_4.peg or 984231.3.2360_4.peg.

Genes: 984231.3.2965.peg, SEEE4441_RS40170, WP_000800208.1, SEEE4441_RS29560, WP_000148453.1, SEEE4441_RS38110, SEEE4441_RS42825, SEEE4441_RS42830, WP_000815603.1, 984231.3.2966.peg, 984231.3.2938.peg, 984231.3.2970.peg, 984231.3.1_4.peg, 984231.3.2360_4.peg